One subsystem of AGORA2 Salmonella enterica subsp enterica serovar Enteritidis str CDC 2010K 1808, a genome-scale metabolic model of Salmonella enterica subsp enterica serovar Enteritidis str CDC 2010K 1808, version 2.01: 16 reactions and 18 genes.

1. arabinose-5-phosphate isomerase, EC 5.3.1.13
   D-ribulose 5-phosphate(2-) <-> D-Arabinose 5-phosphate  (cytosol)
   Genes: SEEE1808_RS39755
   MetaNetX MNXR300

2. altronate hydrolase, EC 4.2.1.7
   D-Altronate -> 2-Dehydro-3-deoxy-D-gluconate + Water  (cytosol)
   Genes: SEEE1808_RS37130
   MetaNetX MNXR686

3. 2-dehydro-3-deoxygluconokinase, EC 2.7.1.178, 2.7.1.45
   2-Dehydro-3-deoxy-D-gluconate + ATP -> 2-Dehydro-3-deoxy-D-gluconate 6-phosphate + ADP + proton  (cytosol)
   Genes: SEEE1808_RS38810

4. L-arabinose isomerase, EC 5.3.1.4
   L-arabinose <-> L-Ribulose  (cytosol)
   Genes: SEEE1808_RS29560
   MetaNetX MNXR5440

5. glucuronate isomerase (D-glucuronate), EC 5.3.1.12
   D-glucuronate <-> D-Fructuronate  (cytosol)
   Genes: SEEE1808_RS32640
   MetaNetX MNXR2849

6. Mannonate oxidoreductase, EC 1.1.1.57
   D-Mannonate + Nicotinamide adenine dinucleotide <-> D-Fructuronate + proton + Nicotinamide adenine dinucleotide - reduced  (cytosol)
   Genes: SEEE1808_RS32375 or SEEE1808_RS36160 or SEEE1808_RS32635
   MetaNetX MNXR3421

7. glucuronate isomerase (D-galacturonate), EC 5.3.1.12
   D-Galacturonate <-> D-Tagaturonate  (cytosol)
   Genes: SEEE1808_RS32640
   MetaNetX MNXR84894

8. 3-keto-L-gulonate 6-phosphate decarboxylase, EC 4.1.1.85
   3-keto-L-gulonate-6-phosphate + proton -> Carbon dioxide + L-Xylulose 5-phosphate  (cytosol)
   Genes: SEEE1808_RS25675
   MetaNetX MNXR3177

9. L-ribulose-5-phosphate 3-epimerase, EC 5.1.3.22, 5.-.-.-
   L-Ribulose 5-phosphate <-> L-Xylulose 5-phosphate  (cytosol)
   Genes: 886721.3.278_37.peg or 886721.3.2982_38.peg or 886721.3.4037_38.peg
   MetaNetX MNXR5347

10. Lacaldehyde reductase (R-propane-1,2-diol forming), NADPH, EC 1.1.1.21
   proton + (R)-lactaldehyde + Nicotinamide adenine dinucleotide phosphate - reduced <-> (R)-propane-1,2-diol + Nicotinamide adenine dinucleotide phosphate  (cytosol)
   Genes: SEEE1808_RS24630
   MetaNetX MNXR15079

11. D-mannonate hydrolyase, EC 4.2.1.8
   D-Mannonate -> 2-Dehydro-3-deoxy-D-gluconate + Water  (cytosol)
   Genes: SEEE1808_RS32630
   MetaNetX MNXR3617

12. L-ribulose-phosphate 4-epimerase, EC 5.1.3.4
   L-Ribulose 5-phosphate <-> D-xylulose 5-phosphate(2-)  (cytosol)
   Genes: SEEE1808_RS29565
   MetaNetX MNXR4588

13. Rhamnulokinase, EC 2.7.1.5
   ATP + L-xylulose <-> ADP + proton + L-Xylulose 1-phosphate  (cytosol)
   Genes: SEEE1808_RS43390
   MetaNetX MNXR73818

14. xylose isomerase, EC 5.3.1.5
   aldehydo-D-xylose <-> D-xylulose  (cytosol)
   Genes: SEEE1808_RS44050
   MetaNetX MNXR93714

15. 3-Dehydro-L-gulonate:NAD+ 2-oxidoreductase, EC 1.1.1.130
   3-dehydro-L-gulonate + Nicotinamide adenine dinucleotide phosphate <-> (4R,5S)-4,5,6-trihydroxy-2,3-dioxohexanoate + proton + Nicotinamide adenine dinucleotide phosphate - reduced  (cytosol)
   Genes: SEEE1808_RS44085
   MetaNetX MNXR5409

16. 2,3 dioxo-L-gulonate reductase, EC 1.1.1.-
   (4R,5S)-4,5,6-trihydroxy-2,3-dioxohexanoate + proton + Nicotinamide adenine dinucleotide - reduced -> 3-dehydro-L-gulonate + Nicotinamide adenine dinucleotide  (cytosol)
   Genes: SEEE1808_RS44085
   MetaNetX MNXR1722

Subsystem: Pentose and glucuronate interconversions